# Cardiolipin Biosynthesis CL(a-13:0/14:0/i-14:0/i-24:0) (SMP0230768)

Organism: Homo sapiens
Category: Metabolite Pathway / Metabolic

## Summary
Cardiolipin (CL) is an important component of the inner mitochondrial membrane where it constitutes about 20% of the total lipid composition. It is essential for the optimal function of numerous enzymes that are involved in mitochondrial energy metabolism (Wikipedia). Cardiolipin biosynthesis occurs mainly in the mitochondria, but there also exists an alternative synthesis route for CDP-diacylglycerol that takes place in the endoplasmic reticulum. This second route may supplement this pathway. All membrane-localized enzymes are coloured dark green in the image. First, dihydroxyacetone phosphate (or glycerone phosphate) from glycolysis is used by the cytosolic enzyme glycerol-3-phosphate dehydrogenase [NAD(+)] to synthesize sn-glycerol 3-phosphate. Second, the mitochondrial outer membrane enzyme glycerol-3-phosphate acyltransferase esterifies an acyl-group to the sn-1 position of sn-glycerol 3-phosphate to form 1-acyl-sn-glycerol 3-phosphate (lysophosphatidic acid or LPA). Third, the enzyme 1-acyl-sn-glycerol-3-phosphate acyltransferase converts LPA into phosphatidic acid (PA or 1,2-diacyl-sn-glycerol 3-phosphate) by esterifying an acyl-group to the sn-2 position of the glycerol backbone. PA is then transferred to the inner mitochondrial membrane to continue cardiolipin synthesis. Fourth, magnesium-dependent phosphatidate cytidylyltransferase catalyzes the conversion of PA into CDP-diacylglycerol. Fifth, CDP-diacylglycerol--glycerol-3-phosphate 3-phosphatidyltransferase synthesizes phosphatidylglycerophosphate (PGP). Sixth, phosphatidylglycerophosphatase and protein-tyrosine phosphatase dephosphorylates PGP to form phosphatidylglycerol (PG). Last, cardiolipin synthase catalyzes the synthesis of cardiolipin by transferring a phosphatidyl group from a second CDP-diacylglycerol to PG. It requires a divalent metal cation cofactor.

## Reactions among these elements
1. Dihydroxyacetone phosphate + NADH => Glycerol 3-phosphate + NAD; catalysed by Glycerol-3-phosphate dehydrogenase [NAD(+)], cytoplasmic (GPD1)
2. Anteisotridecanoyl-CoA + Glycerol 3-phosphate => Coenzyme A + LysoPA(a-13:0/0:0); catalysed by Glycerol-3-phosphate acyltransferase (GPAM)

## Proteins
Glycerol-3-phosphate dehydrogenase [NAD(+)], cytoplasmic (GPD1, P21695); 1-Acyl-sn-glycerol-3-phosphate acyltransferase epsilon (AGPAT5, Q9NUQ2); Phosphatidate cytidylyltransferase 2 (CDS2, O95674); CDP-diacylglycerol--glycerol-3-phosphate 3-phosphatidyltransferase, mitochondrial (PGS1, Q32NB8); Phosphatidylglycerophosphatase and protein-tyrosine phosphatase 1 (PTPMT1, Q8WUK0); Cardiolipin synthase (CRLS1, Q9UJA2); Glycerol-3-phosphate acyltransferase

## Genes in the diagram
GPAM

## Metabolites
Anteisotridecanoyl-CoA; CDP-DG(i-14:0/i-24:0); Coenzyme A; Cytidine monophosphate; Cytidine triphosphate; Dihydroxyacetone phosphate; Glycerol 3-phosphate; Hydrogen Ion; LysoPA(a-13:0/0:0); NAD; NADH; PG(16:0/16:0); Phosphate; Pyrophosphate; Tetradecanoyl-CoA ; Water

## References
PMID 16678169, PMID 21173190, PMID 22409430, PMID 16460752, PMID 24549054, PMID 7772607, PMID 14702039, PMID 17974005